One subsystem of modelJoint_HS_ALL_c400 (opencobra/cobratoolbox), a genome-scale metabolic model of Bacteroides thetaiotaomicron VPI-5482: 5 reactions and 2 genes.

1. G1PTT
   HSh + HSg1p + HSdttp → HSppi + HSdtdpglu  (cytosol)

2. TDPGDH
   HSdtdpglu → HSh2o + HSdtdp4d6dg  (cytosol)
   Genes: 23483.1

3. TDPDRE
   HSdtdp4d6dg → HSdtdp4d6dm  (cytosol)

4. TDPDRR
   HSh + HSnadph + HSdtdp4d6dm → HSnadp + HSdtdprmn  (cytosol)

5. UDPGLDCg
   HSh + HSudpglcur → HSco2 + HSudpxyl  (Golgi apparatus)
   Genes: 80146.1

Genes: 23483.1, 80146.1

Subsystem: Nucleotide Sugar Metabolism